One subsystem of SRR9275130.asm1 (Gibbons-Lab/2021_microbiome_course_data), a genome-scale metabolic model of an organism or community that the file does not name: 15 reactions and 15 genes.
The model file names no subsystems; reactions are grouped by the subsystem or pathway that their identifiers have in BiGG, VMH, KEGG or MetaCyc, so a group may be only a fragment of its pathway.

- FADH2 + Fumarate → FAD + Succinate in the cytosol. FRD (EC 1.3.5.1), encoded by k141_34_18.
- ATP + CoA + Succinate ⇌ ADP + Phosphate + Succinyl-CoA in the cytosol. Succinyl-CoA synthetase (ADP-forming) (EC 6.2.1.5), encoded by k141_174_36.
- Fumarate + Menaquinol 8 → Menaquinone 8 + Succinate in the cytosol. Fumarate reductase, encoded by k141_34_18.
- 2-Demethylmenaquinol 8 + Fumarate → 2-Demethylmenaquinone 8 + Succinate in the cytosol. Fumarate reductase (EC 1.3.99.1), encoded by k141_34_18.
- Fumarate + H2O ⇌ L-Malate in the cytosol. Fumarase (EC 4.2.1.2), encoded by k141_228_3 or k141_321_6.
- L-Malate + NAD+ ⇌ H+ + NADH + Oxaloacetate in the cytosol. Malate dehydrogenase (EC 1.1.1.299, 1.1.1.37), encoded by k141_308_95.
- Acetyl-CoA + H2O + Oxaloacetate → Citrate + CoA + H+ in the cytosol. Citrate synthase (EC 2.3.3.1, 2.3.3.16, 2.3.3.3), encoded by k141_57_41.
- Citrate ⇌ Isocitrate in the cytosol. Aconitate hydratase (EC 4.2.1.3), encoded by k141_57_39 or (k141_10_3 and k141_10_4).
- Cis-Aconitate + H2O ⇌ Isocitrate in the cytosol. Aconitase (half-reaction B, Isocitrate hydro-lyase) (EC 4.2.1.3), encoded by k141_57_39.
- Isocitrate + NADP+ ⇌ 2-Oxoglutarate + CO2 + NADPH in the cytosol. Isocitrate dehydrogenase (NADP) (EC 1.1.1.42), encoded by k141_57_40.
- 2-Oxoglutarate + CoA + NAD+ → CO2 + NADH + Succinyl-CoA in the cytosol. 2-Oxogluterate dehydrogenase (EC 1.2.1.52, 1.2.4.2, 1.8.1.4, 2.3.1.61), encoded by k141_34_21.
- 2-Oxoglutarate + CoA + 2 Oxidized ferredoxin → CO2 + 2 Reduced ferredoxin + H+ + Succinyl-CoA in the cytosol. MNXR84838, encoded by k141_34_148 and k141_34_149.
- 2-Oxoglutarate + H+ → CO2 + Succinic semialdehyde in the cytosol. 2 oxoglutarate decarboxylase (EC 4.1.1.71), encoded by k141_194_34.
- Citrate ⇌ Cis-Aconitate + H2O in the cytosol. Aconitase (half-reaction A, Citrate hydro-lyase) (EC 4.2.1.3), encoded by k141_57_39.
- FADH2 + Fumarate → FAD + Succinate in the cytosol. Succinate dehydrogenase (EC 1.3.5.1), encoded by k141_34_18 or k141_82_10.

Genes: k141_57_39, k141_10_3, k141_10_4, k141_34_21, k141_57_41, k141_34_18, k141_228_3, k141_321_6, k141_57_40, k141_34_148, k141_34_149, k141_308_95, k141_194_34, k141_82_10, k141_174_36

Subsystem: Citric Acid Cycle